KBase model GCF_000284335.1: Porphyrin and chlorophyll metabolism
Organism: Caldisericum exile AZM16c01
17 reactions and 3 genes.
The model file names no subsystems; reactions are grouped by the subsystem or pathway that their identifiers have in BiGG, VMH, KEGG or MetaCyc, so a group may be only a fragment of its pathway.

1. L-Glutamate:tRNA(Glu) ligase (AMP-forming) (rxn06937_c0), EC 6.1.1.17, 6.1.1.24
   ATP + L-Glutamate + tRNA-Glu -> PPi + AMP + H+ + L-Glutamyl-tRNA-Glu  (cytosol)
   Genes: CSE_RS06055 and CSE_RS05390

2. protoheme ferro-lyase (protoporphyrin-forming) (rxn00224_c0), EC 4.99.1.1
   Protoporphyrin + Fe2+ -> Heme + 2 H+  (cytosol)

3. 5-aminolevulinate hydro-lyase (adding 5-aminolevulinate and cyclizing; porphobilinogen-forming) (rxn00029_c0), EC 4.2.1.24
   2 5-Aminolevulinate -> 2 H2O + H+ + Porphobilinogen  (cytosol)

4. porphobilinogen:(4-[2-carboxyethyl]-3-[carboxymethyl]pyrrol-2-yl)methyltransferase (hydrolysing) (rxn00060_c0), EC 2.5.1.61, 4.3.1.8
   H2O + 4 Porphobilinogen -> 4 NH3 + Hydroxymethylbilane  (cytosol)

5. Hydroxymethylbilane hydro-lyase(cyclizing) (rxn02264_c0), EC 4.2.1.75
   Hydroxymethylbilane -> H2O + UroporphyrinogenIII  (cytosol)

6. Uroporphyrinogen-III carboxy-lyase (rxn02288_c0), EC 4.1.1.37
   4 H+ + UroporphyrinogenIII -> 4 CO2 + CoproporphyrinogenIII  (cytosol)

7. Coproporphyrinogen:oxygen oxidoreductase(decarboxylating) (rxn02303_c0), EC 1.3.3.3
   O2 + 2 H+ + CoproporphyrinogenIII <-> 2 H2O + 2 CO2 + ProtoporphyrinogenIX  (cytosol)
   Genes: CSE_RS03015

8. S-Adenosyl-L-methionine:uroporphyrin-III C-methyltransferase (rxn02287_c0), EC 2.1.1.107
   2 S-Adenosyl-L-methionine + UroporphyrinogenIII -> 2 S-Adenosyl-homocysteine + H+ + Precorrin 2  (cytosol)

9. S-Adenosyl-L-methionine:uroporphyrin-III C-methyltransferase (rxn02774_c0), EC 1.3.1.76
   NAD + Precorrin 2 -> NADH + 2 H+ + Sirohydrochlorin  (cytosol)

10. S-Adenosyl-L-methionine:uroporphyrin-III C-methyltransferase (rxn02056_c0), EC 4.99.1.4
   Sirohydrochlorin + Fe2+ -> 2 H+ + Siroheme  (cytosol)

11. ATP:cobinamide Cobeta-adenosyltransferase (rxn05029_c0), EC 2.5.1.17
   ATP + H+ + Cobinamide -> Triphosphate + Adenosyl cobinamide  (cytosol)

12. Adenosyl cobinamide kinase (rxn03536_c0), EC 2.7.1.156
   ATP + Adenosyl cobinamide -> ADP + H+ + Adenosyl cobinamide phosphate  (cytosol)

13. Adenosyl cobinamide phosphate guanyltransferase (rxn03537_c0), EC 2.7.7.62
   GTP + Adenosyl cobinamide phosphate -> PPi + H+ + Adenosylcobinamide-GDP  (cytosol)

14. Adenosylcobalamin 5'-phosphate synthase (rxn03538_c0), EC 2.7.8.26
   alpha-Ribazole + Adenosylcobinamide-GDP -> H+ + GMP + Calomide  (cytosol)

15. Nicotinate-nucleotide:dimethylbenzimidazole phospho-D-ribosyltransferase (rxn02897_c0), EC 2.4.2.21
   Nicotinate ribonucleotide + Dimethylbenzimidazole -> H+ + Niacin + alpha-Ribazole 5'-phosphate  (cytosol)

16. alpha-ribazole 5-phosphate phosphatase (rxn03150_c0), EC 3.1.3.73
   H2O + alpha-Ribazole 5'-phosphate -> Phosphate + alpha-Ribazole  (cytosol)

17. Protoporphyrinogen-IX:oxygen oxidoreductase (rxn02304_c0), EC 1.3.3.4
   6 H2O + 2 Protoporphyrin -> 3 O2 + 2 ProtoporphyrinogenIX  (cytosol)